Fischerella-sp-NIES-3754 (paromita98/RECONSTRUCTION-OF-GENOME-SCALE-METABOLIC-MODEL): detoxification of reactive carbonyls in chloroplasts
Organism: an organism or community that the file does not name
26 reactions.

reaction | equation | compartment | EC | gene rule | PMID
Glycerol:NAD+ oxidoreductase | NAD + Glycerol <-> H+ + NADH + D-Glyceraldehyde | cytosol | 1.1.1.1 | - | -
Glycerol:NADP+ oxidoreductase | NADP + Glycerol <-> H+ + NADPH + D-Glyceraldehyde | cytosol | 1.1.1.21, 1.1.1.139 | - | -
Xylitol:NADP+ oxidoreductase | NADP + Xylitol <-> H+ + NADPH + Xylose | cytosol | 1.1.1.21, 1.1.1.139 | - | -
L-Arabitol:NAD+ 1-oxidoreductase | NAD + L-Lyxitol <-> H+ + NADH + L-Arabinose | cytosol | 1.1.1.21, 1.1.1.139 | - | -
L-Arabitol:NADP+ 1-oxidoreductase | NADP + L-Lyxitol <-> H+ + NADPH + L-Arabinose | cytosol | 1.1.1.21, 1.1.1.139 | - | -
D-Glucitol:NADP+ 1-oxidoreductase | NADP + Sorbitol <-> H+ + D-Glucose + NADPH | cytosol | 1.1.1.21, 1.1.1.139 | - | -
Propane-1,2-diol:NAD+ 1-oxidoreductase | NADP + 1,2-Propanediol <-> H+ + NADPH + Lactaldehyde | cytosol | 1.1.1.21, 1.1.1.139 | - | -
Lactaldehyde:NAD+ 1-oxidoreductase | NAD + Lactaldehyde <-> H+ + NADH + 2-Oxopropanal | cytosol | 1.1.1.21, 1.1.1.139 | - | -
(R)-Lactaldehyde:NAD+ oxidoreductase | NAD + D-Lactaldehyde <-> H+ + NADH + 2-Oxopropanal | cytosol | 1.1.1.21, 1.1.1.139 | - | -
Lactaldehyde:NAD+ 1-oxidoreductase | NAD + L-Lactaldehyde <-> H+ + NADH + 2-Oxopropanal | cytosol | 1.1.1.21, 1.1.1.139 | - | -
Alditol:NAD+ 1-oxidoreductase | NAD + Alditol <-> H+ + NADH + Aldose | cytosol | 1.1.1.21, 1.1.1.139 | - | -
Alditol:NADP+ 1-oxidoreductase | NADP + Alditol <-> H+ + NADPH + Aldose | cytosol | 1.1.1.21, 1.1.1.139 | - | -
galactitol:NAD+ 1-oxidoreductase | H+ + NADH + Galactose <-> NAD + Dulcose | cytosol | 1.1.1.21, 1.1.1.139 | - | -
galactitol:NADP+ 1-oxidoreductase | H+ + NADPH + Galactose <-> NADP + Dulcose | cytosol | 1.1.1.21, 1.1.1.139 | - | -
galactitol:NAD+ 1-oxidoreductase | H+ + NADH + beta D-Galactose <-> NAD + Dulcose | cytosol | 1.1.1.21, 1.1.1.139 | - | -
galactitol:NAD+ 1-oxidoreductase | H+ + NADH + alpha-D-Galactose <-> NAD + Dulcose | cytosol | 1.1.1.21, 1.1.1.139 | - | -
galactitol:NADP+ 1-oxidoreductase | H+ + NADPH + beta D-Galactose <-> NADP + Dulcose | cytosol | 1.1.1.21, 1.1.1.139 | - | -
galactitol:NADP+ 1-oxidoreductase | H+ + NADPH + alpha-D-Galactose <-> NADP + Dulcose | cytosol | 1.1.1.21, 1.1.1.139 | - | -
xylitol:NADP+ oxidoreductase | NADP + Xylitol <-> H+ + NADPH + alpha-D-Xylose | cytosol | 1.1.1.21, 1.1.1.139 | - | -
xylitol:NADP+ oxidoreductase | NADP + Xylitol <-> H+ + NADPH + beta-D-Xylose | cytosol | 1.1.1.21, 1.1.1.139 | - | -
L-Arabitol:NAD+ 1-oxidoreductase | NAD + L-Lyxitol <-> H+ + NADH + beta-L-Arabinose | cytosol | 1.1.1.21, 1.1.1.139 | - | -
L-Arabitol:NADP+ 1-oxidoreductase | NADP + L-Lyxitol <-> H+ + NADPH + beta-L-Arabinose | cytosol | 1.1.1.21, 1.1.1.139 | - | -
L-Arabitol:NAD+ 1-oxidoreductase | NAD + L-Lyxitol <-> H+ + NADH + alpha-L-Arabinose | cytosol | 1.1.1.21, 1.1.1.139 | - | -
L-Arabitol:NADP+ 1-oxidoreductase | NADP + L-Lyxitol <-> H+ + NADPH + alpha-L-Arabinose | cytosol | 1.1.1.21, 1.1.1.139 | - | -
Propane-1,2-diol:NAD+ 1-oxidoreductase | NADP + (2S)-propane-1,2-diol <-> H+ + NADPH + L-Lactaldehyde | cytosol | 1.1.1.21, 1.1.1.139 | - | -
Propane-1,2-diol:NAD+ 1-oxidoreductase | NADP + (R)-1,2-Propanediol <-> H+ + NADPH + D-Lactaldehyde | cytosol | 1.1.1.21, 1.1.1.139 | - | -